Triacylglycerol Degradation TG(20:1(13Z)/16:0/20:1(13Z)) (SMP0013771, PW014635)

Organism: Arabidopsis thaliana
Category: Metabolite Pathway / Metabolic

Description
In higher plants, the primary seed storage reserve is triacylglycerol rather than carbohydrates. Thus, triacylglycerol degradation is an important pathway from which plants obtain energy for growth. First, triacylglycerol lipase, an enzyme localized to the oil body (storage vacuole) membrane, catalyzes the conversion of a triglyceride into a 1,2-diglyceride. Second, the predicted enzyme diglyceride lipase (coloured orange in the image) is theorized to catalyze the conversion of a 1,2-diglyceride iinto a 2-acylglycerol. Third, a 2-acylglycerol is spontaneously converted into a 1-monoglyceride. Fourth, acylhydrolase catalyzes the conversion of a 1-monoglyceride into glycerol. Fifth, glycerol kinase catalyzes the conversion of glycerol into glycerol 3-phosphate. Sixth, glycerol-3-phosphate dehydrogenase (coloured dark green in the image), localized to the mitochondrial inner membrane, catalyzes the conversion of glycerol 3-phosphate into glycerone phosphate.

Reactions and transport
1. Water + TG(20:1(13Z)/16:0/20:1(13Z)) => Hydrogen Ion + Paullinic acid + DG(20:1(13Z)/16:0/0:0); catalysed by triacylglycerol lipase (SDP1); EC 3.1.1.3
2. Water + DG(20:1(13Z)/16:0/0:0) => Hydrogen Ion + Paullinic acid + MG(0:0/16:0/0:0); catalysed by diglyceride lipase (?); EC 3.1.1.34/3.1.1.79
3. MG(0:0/16:0/0:0) => MG(16:0/0:0/0:0); spontaneous
4. Water + MG(16:0/0:0/0:0) => Glycerol + Palmitic acid + Hydrogen Ion; catalysed by acylhydrolase (DSEL); EC 3.1.1.23
5. Glycerol + Adenosine triphosphate <=> Adenosine diphosphate + Hydrogen Ion + Glycerol 3-phosphate; catalysed by glycerol kinase (NHO1); EC 2.7.1.30
6. Transport: Glycerol 3-phosphate [Cytosol] => Glycerol 3-phosphate [Mitochondrial Inner Membrane]; transporter: glycerol 3-phosphate transporter (?)
7. Glycerol 3-phosphate + an electron-transfer quinone => Glycerone phosphate + electron-transfer quinol; catalysed by glycerol-3-phosphate dehydrogenase (SDP6); EC 1.1.5.3

Linked pathways
diacylglycerol and triacylglycerol biosynthesis via TG(20:1(13Z)/16:0/20:1(13Z))

Proteins
glycerol kinase (NHO1, Q9M8L4); acylhydrolase (DSEL, O49523); glycerol 3-phosphate transporter (?, Z0Z000); glycerol-3-phosphate dehydrogenase (SDP6, Q9SS48); diglyceride lipase (?, Z0Z000); triacylglycerol lipase (SDP1, Q9LZA6)

Metabolites
Adenosine diphosphate; Adenosine triphosphate; DG(20:1(13Z)/16:0/0:0); Glycerol; Glycerol 3-phosphate; Glycerone phosphate; Hydrogen Ion; MG(0:0/16:0/0:0); MG(16:0/0:0/0:0); Palmitic acid; Paullinic acid; TG(20:1(13Z)/16:0/20:1(13Z)); Water; an electron-transfer quinone; electron-transfer quinol

References
PMID 22303259, PMID 21477884, PMID 14756771, PMID 12586344, PMID 11130712, PMID 27862469, PMID 11130713